Phenylalanine metabolism in Streptomyces avermitilis (strain ATCC 31267 / DSM 46492 / JCM 5070 / NCIMB 12804 / NRRL 8165 / MA-4680)
Subsystem of Path2Models BMID000000141877, a genome-scale metabolic model of Streptomyces avermitilis (strain ATCC 31267 / DSM 46492 / JCM 5070 / NCIMB 12804 / NRRL 8165 / MA-4680). It holds 26 reactions and 71 genes.
The model assigns no subsystems; reactions are grouped by the KEGG pathway of their KEGG reaction, so a group may be only a fragment of its pathway. Arrows are two-way because the pipeline did not curate directions.

1. Phenylpyruvate:oxygen oxidoreductase (hydroxylating,decarboxylating), EC 1.13.11.27
   CO(2) + (2-hydroxyphenyl)acetate <-> keto-phenylpyruvate + dioxygen  (intracellular)
   Genes: SAVERM_RS09375 [SAV_1776] or hppD [SAV_5149] or MetaCyc_GJU1_5215_MONOMER

2. (2E)-3-(3-hydroxyphenyl)prop-2-enoate,NADH:oxygen oxidoreductase (2-hydroxylating), EC 1.14.13.127
   H(+) + NADH(2-) + 3-coumarate + dioxygen <-> 2,3-dihydroxy-trans-cinnamate + H2O + NAD(+)  (intracellular)
   Genes: mhpA [SAV_563]

3. Phenylacetaldehyde:NAD+ oxidoreductase, EC 1.2.1.39, 1.2.1.5
   H2O + phenylacetaldehyde + NAD(+) <-> 2 H(+) + NADH(2-) + phenylacetate  (intracellular)
   Genes: SAVERM_RS34550 [SAV_6726] or MetaCyc_GJU1_6812_MONOMER

4. trans-cinnamate,NADH:oxygen oxidoreductase (2,3-hydroxylating), EC 1.14.12.19
   H(+) + NADH(2-) + dioxygen + (2E)-3-phenylprop-2-enoate <-> (2E)-3-(cis-5,6-dihydroxycyclohexa-1,3-dien-1-yl)prop-2-enoate + NAD(+)  (intracellular)
   Genes: SAVERM_RS32545 [SAV_6327] or SAVERM_RS35725 [SAV_6955]

5. 3-(3-hydroxyphenyl)propanoate,NADH:oxygen oxidoreductase (2-hydroxylating), EC 1.14.13.127
   H2O + NAD(+) + 3-(2,3-dihydroxyphenyl)propanoate <-> H(+) + NADH(2-) + 3-(3-hydroxyphenyl)propanoate + dioxygen  (intracellular)
   Genes: mhpA [SAV_563]

6. 3-phenylpropanoate,NADH:oxygen oxidoreductase (2,3-hydroxylating), EC 1.14.12.19
   H(+) + NADH(2-) + 3-phenylpropionate + dioxygen <-> 3-(cis-5,6-dihydroxycyclohexa-1,3-dienyl)propanoate + NAD(+)  (intracellular)
   Genes: SAVERM_RS32545 [SAV_6327] or SAVERM_RS35725 [SAV_6955]

7. (S)-3-hydroxyacyl-CoA:NAD+ oxidoreductase, EC 1.1.1.157, 1.1.1.35
   H(+) + NADH(2-) + 3-oxoadipyl-CoA(5-) <-> 3-hydroxyadipyl-CoA + NAD(+)  (intracellular)
   Genes: SAVERM_RS14915 [SAV_2870] or SAVERM_RS22540 [SAV_4359] or SAVERM_RS34655 [SAV_6748] or SAVERM_RS08890 [SAV_1680] or MetaCyc_GJU1_722_MONOMER or MetaCyc_GJU1_1355_MONOMER or MetaCyc_GJU1_1921_MONOMER or MetaCyc_GJU1_2168_MONOMER or MetaCyc_GJU1_2170_MONOMER or MetaCyc_GJU1_2891_MONOMER

8. (3S)-3-hydroxyacyl-CoA hydro-lyase, EC 4.2.1.17
   H2O + 2,3-didehydroadipoyl-CoA <-> 3-hydroxyadipyl-CoA  (intracellular)
   Genes: SAVERM_RS06695 [SAV_1245] or SAVERM_RS19955 [SAV_3863] or SAVERM_RS31925 [SAV_6203] or SAVERM_RS04075 [SAV_717] or SAVERM_RS37070 [SAV_7216] or SAVERM_RS08890 [SAV_1680]

9. L-phenylalanine:NAD+ oxidoreductase (deaminating), EC 1.4.1.20, 1.4.1.9
   H2O + NAD(+) + L-phenylalanine <-> H(+) + NADH(2-) + NH4(+) + keto-phenylpyruvate  (intracellular)
   Genes: SAVERM_RS07340 [SAV_1375] or hisC [SAV_4261] or SAVERM_RS31690 [SAV_6154] or cobC [SAV_6404]

10. acetaldehyde:NAD+ oxidoreductase (CoA-acetylating), EC 1.2.1.10
   H(+) + NADH(2-) + acetyl-CoA(4-) <-> CoA + acetaldehyde + NAD(+)  (intracellular)
   Genes: MetaCyc_GJU1_795_MONOMER or MetaCyc_GJU1_1194_MONOMER or MetaCyc_GJU1_1828_MONOMER or MetaCyc_GJU1_2295_MONOMER or MetaCyc_GJU1_2595_MONOMER or MetaCyc_GJU1_2626_MONOMER or MetaCyc_GJU1_3371_MONOMER or MetaCyc_GJU1_3372_MONOMER or MetaCyc_GJU1_3827_MONOMER or MetaCyc_GJU1_4704_MONOMER or MetaCyc_GJU1_5932_MONOMER or MetaCyc_GJU1_6470_MONOMER or MetaCyc_GJU1_6680_MONOMER or MetaCyc_GJU1_7273_MONOMER

11. Phenylethylalcohol:NAD+ oxidoreductase, EC 1.1.1.1, 1.1.1.90
   H(+) + NADH(2-) + phenylacetaldehyde <-> 2-phenylethanol + NAD(+)  (intracellular)
   Genes: MetaCyc_GJU1_1148_MONOMER or MetaCyc_GJU1_1364_MONOMER or MetaCyc_GJU1_1401_MONOMER or MetaCyc_GJU1_3862_MONOMER or MetaCyc_GJU1_5850_MONOMER or MetaCyc_GJU1_6529_MONOMER or MetaCyc_GJU1_6681_MONOMER or MetaCyc_GJU1_7046_MONOMER

12. Phenethylamine:oxygen oxidoreductase (deaminating), EC 1.4.3.21, 1.4.3.22, 1.4.3.4, 1.4.3.6
   H2O + dioxygen + phenylethylamine <-> NH4(+) + hydrogen peroxide + phenylacetaldehyde  (intracellular)
   Genes: SAVERM_RS11280 [SAV_2149]

13. 2-phenylacetamide amidohydrolase, EC 3.5.1.4
   H(+) + H2O + 2-phenylacetamide <-> H(+) + NH4(+) + phenylacetate  (intracellular)
   Genes: SAVERM_RS37335 [SAV_7269] or SAVERM_RS37715 [SAV_7345]

14. L-Phenylalanine:oxygen oxidoreductase (deaminating), EC 1.4.3.2
   H2O + dioxygen + L-phenylalanine <-> NH4(+) + keto-phenylpyruvate + hydrogen peroxide  (intracellular)
   Genes: SAVERM_RS07340 [SAV_1375] or hisC [SAV_4261] or SAVERM_RS31690 [SAV_6154] or cobC [SAV_6404]

15. L-Phenylalanine:2-oxoglutarate aminotransferase, EC 2.6.1.1, 2.6.1.24, 2.6.1.42, 2.6.1.5, 2.6.1.57, 2.6.1.58, 2.6.1.60, 2.6.1.7, 2.6.1.9
   2-oxoglutarate + L-phenylalanine <-> keto-phenylpyruvate + L-glutamate  (intracellular)
   Genes: SAVERM_RS07340 [SAV_1375] or hisC [SAV_4261] or SAVERM_RS31690 [SAV_6154] or cobC [SAV_6404] or MetaCyc_GJU1_6480_MONOMER or MetaCyc_GJU1_4967_MONOMER

16. L-phenylalanine:pyruvate aminotransferase, EC 2.6.1.58
   pyruvate + L-phenylalanine <-> keto-phenylpyruvate + L-alanine zwitterion  (intracellular)
   Genes: SAVERM_RS07340 [SAV_1375] or hisC [SAV_4261] or SAVERM_RS31690 [SAV_6154] or cobC [SAV_6404]

17. Phenylacetate:CoA ligase, EC 6.2.1.-, 6.2.1.30
   diphosphate(3-) + AMP + phenylacetyl-CoA(4-) <-> CoA + ATP + phenylacetate  (intracellular)
   Genes: paaK [SAV_1257] or MetaCyc_GJU1_1264_MONOMER

18. Aldehyde:NADP+ oxidoreductase, EC 1.2.1.39, 1.2.1.5
   H2O + phenylacetaldehyde + NADP(+) <-> H(+) + H(+) + phenylacetate + NADPH  (intracellular)
   Genes: SAVERM_RS34550 [SAV_6726]

19. phenylacetyl-CoA:oxygen oxidoreductase (1,2-epoxidizing), EC 1.14.13.149
   H2O + 2-(1,2-epoxy-1,2-dihydrophenyl)acetyl-CoA + NADP(+) <-> H(+) + dioxygen + phenylacetyl-CoA(4-) + NADPH  (intracellular)
   Genes: SAVERM_RS22495 [SAV_4350] or paaD [SAV_4351] or paaC [SAV_4352] or paaB [SAV_4353] or paaA [SAV_4354] or MetaCyc_GJU1_4405_MONOMER

20. 2-(1,2-epoxy-1,2-dihydrophenyl)acetyl-CoA isomerase, EC 5.3.3.18
   oxepin-CoA <-> 2-(1,2-epoxy-1,2-dihydrophenyl)acetyl-CoA  (intracellular)
   Genes: chcB [SAV_3120] or SAVERM_RS19785 [SAV_3829] or MetaCyc_GJU1_3858_MONOMER

21. Succinyl-CoA:acetyl-CoA C-acyltransferase, EC 2.3.1.-, 2.3.1.16, 2.3.1.174
   CoA + 3-oxoadipyl-CoA(5-) <-> acetyl-CoA(4-) + succinyl-CoA(5-)  (intracellular)
   Genes: SAVERM_RS08505 [SAV_1604] or SAVERM_RS11705 [SAV_2233] or SAVERM_RS30240 [SAV_5866] or SAVERM_RS36100 [SAV_7026]

22. R09839
   CoA + 3-oxo-5,6-dehydrosuberyl-CoA <-> acetyl-CoA(4-) + 2,3-didehydroadipoyl-CoA  (intracellular)
   Genes: chcB [SAV_3120] or SAVERM_RS19785 [SAV_3829]

23. R02601, EC 4.2.1.-, 4.2.1.80
   H2O + 2-Hydroxy-2,4-pentadienoate <-> 4-hydroxy-2-oxopentanoate  (intracellular)
   Genes: MetaCyc_GJU1_2713_MONOMER

24. 2-oxepin-2(3H)-ylideneacetyl-CoA hydrolyase, EC 3.7.1.16
   H2O + oxepin-CoA <-> 3-oxo-5,6-dehydrosuberyl-CoA semialdehyde  (intracellular)

25. 3-oxo-5,6-dehydrosuberyl-CoA semialdehyde:NADP+ oxidoreductase, EC 1.17.1.7
   H2O + 3-oxo-5,6-dehydrosuberyl-CoA semialdehyde + NADP(+) <-> 2 H(+) + 3-oxo-5,6-dehydrosuberyl-CoA + NADPH  (intracellular)

26. 4-Coumarate:CoA ligase (AMP-forming), EC 6.2.1.12
   diphosphate(3-) + AMP + 4-coumaroyl-CoA <-> CoA + ATP + trans-4-coumarate  (intracellular)
   Genes: MetaCyc_GJU1_3893_MONOMER

Genes: paaK, MetaCyc_GJU1_1264_MONOMER, mhpA, SAVERM_RS11280, SAVERM_RS09375, hppD, MetaCyc_GJU1_5215_MONOMER, SAVERM_RS07340, hisC, SAVERM_RS31690, cobC, MetaCyc_GJU1_6480_MONOMER, MetaCyc_GJU1_4967_MONOMER, SAVERM_RS34550, MetaCyc_GJU1_6812_MONOMER, SAVERM_RS37335, SAVERM_RS37715, SAVERM_RS32545, SAVERM_RS35725, SAVERM_RS22495, paaD, paaC, paaB, paaA, MetaCyc_GJU1_4405_MONOMER, chcB, SAVERM_RS19785, MetaCyc_GJU1_3858_MONOMER, SAVERM_RS06695, SAVERM_RS19955, SAVERM_RS31925, SAVERM_RS04075, SAVERM_RS37070, SAVERM_RS08890, SAVERM_RS14915, SAVERM_RS22540, SAVERM_RS34655, MetaCyc_GJU1_722_MONOMER, MetaCyc_GJU1_1355_MONOMER, MetaCyc_GJU1_1921_MONOMER, MetaCyc_GJU1_2168_MONOMER, MetaCyc_GJU1_2170_MONOMER, MetaCyc_GJU1_2891_MONOMER, SAVERM_RS08505, SAVERM_RS11705, SAVERM_RS30240, SAVERM_RS36100, MetaCyc_GJU1_795_MONOMER, MetaCyc_GJU1_1194_MONOMER, MetaCyc_GJU1_1828_MONOMER, MetaCyc_GJU1_2295_MONOMER, MetaCyc_GJU1_2595_MONOMER, MetaCyc_GJU1_2626_MONOMER, MetaCyc_GJU1_3371_MONOMER, MetaCyc_GJU1_3372_MONOMER, MetaCyc_GJU1_3827_MONOMER, MetaCyc_GJU1_4704_MONOMER, MetaCyc_GJU1_5932_MONOMER, MetaCyc_GJU1_6470_MONOMER, MetaCyc_GJU1_6680_MONOMER, MetaCyc_GJU1_7273_MONOMER, MetaCyc_GJU1_2713_MONOMER, MetaCyc_GJU1_3893_MONOMER, MetaCyc_GJU1_1148_MONOMER, MetaCyc_GJU1_1364_MONOMER, MetaCyc_GJU1_1401_MONOMER, MetaCyc_GJU1_3862_MONOMER, MetaCyc_GJU1_5850_MONOMER, MetaCyc_GJU1_6529_MONOMER, MetaCyc_GJU1_6681_MONOMER, MetaCyc_GJU1_7046_MONOMER